One subsystem of E. coli iJR904 (bioasp/meneco-pp), a genome-scale metabolic model of an organism or community that the file does not name: 174 reactions.
The model file names no subsystems; reactions are grouped by the subsystem or pathway that their identifiers have in BiGG, VMH, KEGG or MetaCyc, so a group may be only a fragment of its pathway.

1. Acyl-(acyl carrier protein):phosphate acyltransferase (C12:0)
   Dodecanoyl-ACP (n-C12:0ACP) + H+ + Phosphate → ACP + Dodecanoly-phosphate (n-C12:0)  (cytosol)

2. Acyl-phosphate:glycerol-3-phosphate acyltransferase (C12:0)
   Dodecanoly-phosphate (n-C12:0) + Glycerol 3-phosphate → H+ + Phosphate + 1-dodecanoyl-sn-glycerol 3-phosphate  (cytosol)

3. 1-tetradecanoyl-sn-glycerol 3-phosphate O-acyltransferase (n-C12:0), EC 2.3.1.51
   1-dodecanoyl-sn-glycerol 3-phosphate + Dodecanoyl-ACP (n-C12:0ACP) → ACP + 1,2-didodecanoyl-sn-glycerol 3-phosphate  (cytosol)

4. CDP-diacylglycerol synthetase (n-C12:0), EC 2.7.7.41
   CTP C9H12N3O14P3 + H+ + 1,2-didodecanoyl-sn-glycerol 3-phosphate → CDP-1,2-didodecanoylglycerol + Diphosphate  (cytosol)

5. CDP-Diacylglycerol pyrophostatase (n-C12:0), EC 3.6.1.26
   CDP-1,2-didodecanoylglycerol + H2O → 2 H+ + 1,2-didodecanoyl-sn-glycerol 3-phosphate + CMP C9H12N3O8P  (cytosol)

6. Phosphatidate phosphatase (n-C12:0)
   H2O + 1,2-didodecanoyl-sn-glycerol 3-phosphate → 1,2-Diacyl-sn-glycerol (didodecanoyl, n-C12:0) + Phosphate  (cytosol)

7. Phosphatidylglycerol synthase (n-C12:0), EC 2.7.8.5
   CDP-1,2-didodecanoylglycerol + Glycerol 3-phosphate → H+ + CMP C9H12N3O8P + Phosphatidylglycerophosphate (didodecanoyl, n-C12:0)  (cytosol)

8. Phosphatidylserine syntase (n-C12:0), EC 2.7.8.8
   CDP-1,2-didodecanoylglycerol + ser-L → H+ + Phosphatidylserine (didodecanoyl, n-C12:0) + CMP C9H12N3O8P  (cytosol)

9. Phosphatidylserine decarboxylase (n-C12:0), EC 4.1.1.65
   H+ + Phosphatidylserine (didodecanoyl, n-C12:0) → CO2 + Phosphatidylethanolamine (didodecanoyl, n-C12:0)  (cytosol)

10. Acylphosphatase (C12:0)
   Dodecanoly-phosphate (n-C12:0) + H2O → Dodecanoate (n-C12:0) + 2 H+ + Phosphate  (cytosol)

11. 2-acyl-glycerophospho-ethanolamine acyltransferase (n-C12:0)
   2-Acyl-sn-glycero-3-phosphoethanolamine (n-C12:0) + ATP C10H12N5O13P3 + Dodecanoate (n-C12:0) → Diphosphate + AMP C10H12N5O7P + Phosphatidylethanolamine (didodecanoyl, n-C12:0)  (cytosol)

12. Acyl-(acyl carrier protein):phosphate acyltransferase (C16:0)
   H+ + Palmitoyl-ACP (n-C16:0ACP) + Phosphate → Hexadecanoyl-phosphate (n-C16:0) + ACP  (cytosol)

13. Acyl-(acyl carrier protein):phosphate acyltransferase (C16:1)
   H+ + Cis-hexadec-9-enoyl-[acyl-carrier protein] (n-C16:1) + Phosphate → ACP + Hexadecanoyl-phosphate (n-C16:1)  (cytosol)

14. Acyl-phosphate:glycerol-3-phosphate acyltransferase (C16:1)
   Glycerol 3-phosphate + Hexadecanoyl-phosphate (n-C16:1) → H+ + 1-hexadec-9-enoyl-sn-glycerol 3-phosphate + Phosphate  (cytosol)

15. Acyl-(acyl carrier protein):phosphate acyltransferase (C18:0)
   H+ + Octadecanoyl-ACP (n-C18:0ACP) + Phosphate → ACP + Octadecanoyl-phosphate (n-C18:0)  (cytosol)

16. Acyl-phosphate:glycerol-3-phosphate acyltransferase (C18:0)
   Glycerol 3-phosphate + Octadecanoyl-phosphate (n-C18:0) → H+ + 1-octadecanoyl-sn-glycerol 3-phosphate + Phosphate  (cytosol)

17. 1-octadecanoyl-sn-glycerol 3-phosphate O-acyltransferase (n-C18:0), EC 2.3.1.51
   1-octadecanoyl-sn-glycerol 3-phosphate + Octadecanoyl-ACP (n-C18:0ACP) → ACP + 1,2-dioctadecanoyl-sn-glycerol 3-phosphate  (cytosol)

18. CDP-diacylglycerol synthetase (n-C18:0), EC 2.7.7.41
   CTP C9H12N3O14P3 + H+ + 1,2-dioctadecanoyl-sn-glycerol 3-phosphate → Diphosphate + CDP-1,2-dioctadecanoylglycerol  (cytosol)

19. CDP-Diacylglycerol pyrophostatase (n-C18:0), EC 3.6.1.26
   CDP-1,2-dioctadecanoylglycerol + H2O → 2 H+ + CMP C9H12N3O8P + 1,2-dioctadecanoyl-sn-glycerol 3-phosphate  (cytosol)

20. Phosphatidate phosphatase (n-C18:0)
   H2O + 1,2-dioctadecanoyl-sn-glycerol 3-phosphate → Phosphate + 1,2-Diacyl-sn-glycerol (dioctadecanoyl, n-C18:0)  (cytosol)

21. Diacylglycerol kinase (n-C18:0)
   1,2-Diacyl-sn-glycerol (dioctadecanoyl, n-C18:0) + ATP C10H12N5O13P3 → ADP C10H12N5O10P2 + H+ + 1,2-dioctadecanoyl-sn-glycerol 3-phosphate  (cytosol)

22. Phosphatidylglycerol synthase (n-C18:0), EC 2.7.8.5
   CDP-1,2-dioctadecanoylglycerol + Glycerol 3-phosphate → Phosphatidylglycerophosphate (dioctadecanoyl, n-C18:0) + H+ + CMP C9H12N3O8P  (cytosol)

23. Phosphatidylglycerol phosphate phosphatase (n-C18:0), EC 3.1.3.27
   H2O + Phosphatidylglycerophosphate (dioctadecanoyl, n-C18:0) → Phosphatidylglycerol (dioctadecanoyl, n-C18:0) + Phosphate  (cytosol)

24. Lysophospholipase L2 (acyltransferase, 2-acyl-glycerophosphoethanolamine, n-C18:0)
   2-Acyl-sn-glycero-3-phosphoethanolamine (n-C18:0) + Phosphatidylglycerol (dioctadecanoyl, n-C18:0) → Sn-Glycero-3-phosphoethanolamine + Acyl phosphatidylglycerol (n-C18:0)  (cytosol)

25. Glycerophosphodiester phosphodiesterase (Glycerophosphoethanolamine), EC 3.1.4.2, 3.1.4.46
   Sn-Glycero-3-phosphoethanolamine + H2O → H+ + Glycerol 3-phosphate + Ethanolamine  (cytosol)

26. Acyl-phosphate:glycerol-3-phosphate acyltransferase (C14:0)
   Glycerol 3-phosphate + Tetradecanoyl-phosphate (n-C14:0) → 1-tetradecanoyl-sn-glycerol 3-phosphate + H+ + Phosphate  (cytosol)

27. 1-tetradecanoyl-sn-glycerol 3-phosphate O-acyltransferase (n-C14:0), EC 2.3.1.51
   1-tetradecanoyl-sn-glycerol 3-phosphate + Myristoyl-ACP (n-C14:0ACP) → 1,2-ditetradecanoyl-sn-glycerol 3-phosphate + ACP  (cytosol)

28. CDP-diacylglycerol synthetase (n-C14:0), EC 2.7.7.41
   CTP C9H12N3O14P3 + H+ + 1,2-ditetradecanoyl-sn-glycerol 3-phosphate → CDP-1,2-ditetradecanoylglycerol + Diphosphate  (cytosol)

29. Phosphatidylserine syntase (n-C14:0)
   CDP-1,2-ditetradecanoylglycerol + ser-L → H+ + Phosphatidylserine (ditetradecanoyl, n-C14:0) + CMP C9H12N3O8P  (cytosol)

30. Phosphatidylserine decarboxylase (n-C14:0)
   H+ + Phosphatidylserine (ditetradecanoyl, n-C14:0) → CO2 + Phosphatidylethanolamine (ditetradecanoyl, n-C14:0)  (cytosol)

31. Phosphatidate phosphatase (n-C14:0)
   H2O + 1,2-ditetradecanoyl-sn-glycerol 3-phosphate → 1,2-Diacyl-sn-glycerol (ditetradecanoyl, n-C14:0) + Phosphate  (cytosol)

32. Diacylglycerol kinase (n-C14:0)
   1,2-Diacyl-sn-glycerol (ditetradecanoyl, n-C14:0) + ATP C10H12N5O13P3 → 1,2-ditetradecanoyl-sn-glycerol 3-phosphate + ADP C10H12N5O10P2 + H+  (cytosol)

33. Acyl-phosphate:glycerol-3-phosphate acyltransferase (C18:1)
   Glycerol 3-phosphate + Octadecanoyl-phosphate (n-C18:1) → H+ + 1-octadec-11-enoyl-sn-glycerol 3-phosphate + Phosphate  (cytosol)

34. 1-octadec-7-enoyl-sn-glycerol 3-phosphate O-acyltransferase (n-C18:1), EC 2.3.1.51
   1-octadec-11-enoyl-sn-glycerol 3-phosphate + Cis-octadec-11-enoyl-[acyl-carrier protein] (n-C18:1) → 1,2-dioctadec-11-enoyl-sn-glycerol 3-phosphate + ACP  (cytosol)

35. Glycerol-3-phosphate acyltransferase (C12:0), EC 2.3.1.15
   Dodecanoyl-ACP (n-C12:0ACP) + Glycerol 3-phosphate → ACP + 1-dodecanoyl-sn-glycerol 3-phosphate  (cytosol)

36. Glycerol-3-phosphate acyltransferase (C14:0), EC 2.3.1.15
   Glycerol 3-phosphate + Myristoyl-ACP (n-C14:0ACP) → 1-tetradecanoyl-sn-glycerol 3-phosphate + ACP  (cytosol)

37. Glycerol-3-phosphate acyltransferase (C16:0), EC 2.3.1.15
   Glycerol 3-phosphate + Palmitoyl-ACP (n-C16:0ACP) → ACP + 1-hexadecanoyl-sn-glycerol 3-phosphate  (cytosol)

38. 1-hexadecanoyl-sn-glycerol 3-phosphate O-acyltransferase (n-C16:0), EC 2.3.1.51
   1-hexadecanoyl-sn-glycerol 3-phosphate + Palmitoyl-ACP (n-C16:0ACP) → ACP + 1,2-dihexadecanoyl-sn-glycerol 3-phosphate  (cytosol)

39. CDP-diacylglycerol synthetase (n-C16:0), EC 2.7.7.41
   CTP C9H12N3O14P3 + H+ + 1,2-dihexadecanoyl-sn-glycerol 3-phosphate → CDP-1,2-dihexadecanoylglycerol + Diphosphate  (cytosol)

40. Phosphatidylglycerol synthase (n-C16:0), EC 2.7.8.5
   CDP-1,2-dihexadecanoylglycerol + Glycerol 3-phosphate → H+ + Phosphatidylglycerophosphate (dihexadecanoyl, n-C16:0) + CMP C9H12N3O8P  (cytosol)

41. Phosphatidylglycerol phosphate phosphatase (n-C16:0), EC 3.1.3.27
   H2O + Phosphatidylglycerophosphate (dihexadecanoyl, n-C16:0) → Phosphatidylglycerol (dihexadecanoyl, n-C16:0) + Phosphate  (cytosol)

42. Lysophospholipase L2 (acyltransferase, 2-acyl-glycerophosphoethanolamine, n-C16:0)
   2-Acyl-sn-glycero-3-phosphoethanolamine (n-C16:0) + Phosphatidylglycerol (dihexadecanoyl, n-C16:0) → Sn-Glycero-3-phosphoethanolamine + Acyl phosphatidylglycerol (n-C16:0)  (cytosol)

43. Lysophospholipase L2 (acyltransferase, 2-acyl-glycerophosphoglycerol, n-C16:0)
   2-Acyl-sn-glycero-3-phosphoglycerol (n-C16:0) + Phosphatidylglycerol (dihexadecanoyl, n-C16:0) → Glycerophosphoglycerol + Acyl phosphatidylglycerol (n-C16:0)  (cytosol)

44. Phosphatidylserine syntase (n-C16:0), EC 2.7.8.8
   CDP-1,2-dihexadecanoylglycerol + ser-L → Phosphatidylserine (dihexadecanoyl, n-C16:0) + H+ + CMP C9H12N3O8P  (cytosol)

45. Phosphatidylserine decarboxylase (n-C16:0), EC 4.1.1.65
   H+ + Phosphatidylserine (dihexadecanoyl, n-C16:0) → CO2 + Phosphatidylethanolamine (dihexadecanoyl, n-C16:0)  (cytosol)

46. Glycerol-3-phosphate acyltransferase (C18:0), EC 2.3.1.15
   Glycerol 3-phosphate + Octadecanoyl-ACP (n-C18:0ACP) → 1-octadecanoyl-sn-glycerol 3-phosphate + ACP  (cytosol)

47. Glycerol-3-phosphate acyltransferase (C18:1), EC 2.3.1.15
   Glycerol 3-phosphate + Cis-octadec-11-enoyl-[acyl-carrier protein] (n-C18:1) → 1-octadec-11-enoyl-sn-glycerol 3-phosphate + ACP  (cytosol)

48. Phosphatidylglycerol synthase (n-C14:1)
   CDP-1,2-ditetradec-7-enoylglycerol + Glycerol 3-phosphate → Phosphatidylglycerophosphate (ditetradec-7-enoyl, n-C14:1) + H+ + CMP C9H12N3O8P  (cytosol)

49. Phosphatidylglycerol phosphate phosphatase (n-C14:1)
   H2O + Phosphatidylglycerophosphate (ditetradec-7-enoyl, n-C14:1) → Phosphate + Phosphatidylglycerol (ditetradec-7-enoyl, n-C14:1)  (cytosol)

50. Lysophospholipase L2 (acyltransferase, 2-acyl-glycerophosphoglycerol, n-C14:1)
   2-Acyl-sn-glycero-3-phosphoglycerol (n-C14:1) + Phosphatidylglycerol (ditetradec-7-enoyl, n-C14:1) → Glycerophosphoglycerol + Acyl phosphatidylglycerol (n-C14:1)  (cytosol)

51. Phosphatidylglycerol synthase (n-C18:1), EC 2.7.8.5
   CDP-1,2-dioctadec-11-enoylglycerol + Glycerol 3-phosphate → H+ + CMP C9H12N3O8P + Phosphatidylglycerophosphate (dioctadec-11-enoyl, n-C18:1)  (cytosol)

52. Lysophospholipase L2 (acyltransferase, 2-acyl-glycerophosphoglycerol, n-C18:0)
   2-Acyl-sn-glycero-3-phosphoglycerol (n-C18:0) + Phosphatidylglycerol (dioctadecanoyl, n-C18:0) → Glycerophosphoglycerol + Acyl phosphatidylglycerol (n-C18:0)  (cytosol)

53. Phosphatidylserine syntase (n-C18:0), EC 2.7.8.8
   CDP-1,2-dioctadecanoylglycerol + ser-L → H+ + Phosphatidylserine (dioctadecanoyl, n-C18:0) + CMP C9H12N3O8P  (cytosol)

54. Phosphatidylserine decarboxylase (n-C18:0), EC 4.1.1.65
   H+ + Phosphatidylserine (dioctadecanoyl, n-C18:0) → CO2 + Phosphatidylethanolamine (dioctadecanoyl, n-C18:0)  (cytosol)

55. Acylphosphatase (C18:0)
   H2O + Octadecanoyl-phosphate (n-C18:0) → 2 H+ + Octadecanoate (n-C18:0) + Phosphate  (cytosol)

56. 2-acyl-glycerophospho-ethanolamine acyltransferase (n-C18:0), EC 2.3.1.40
   2-Acyl-sn-glycero-3-phosphoethanolamine (n-C18:0) + ATP C10H12N5O13P3 + Octadecanoate (n-C18:0) → Phosphatidylethanolamine (dioctadecanoyl, n-C18:0) + Diphosphate + AMP C10H12N5O7P  (cytosol)

57. 2-acyl-glycerophospho-glycerol acyltransferase (n-C18:0)
   2-Acyl-sn-glycero-3-phosphoglycerol (n-C18:0) + ATP C10H12N5O13P3 + Octadecanoate (n-C18:0) → Phosphatidylglycerol (dioctadecanoyl, n-C18:0) + Diphosphate + AMP C10H12N5O7P  (cytosol)

58. Acyl-(acyl carrier protein):phosphate acyltransferase (C18:1)
   H+ + Cis-octadec-11-enoyl-[acyl-carrier protein] (n-C18:1) + Phosphate → ACP + Octadecanoyl-phosphate (n-C18:1)  (cytosol)

59. 1-tetradec-7-enoyl-sn-glycerol 3-phosphate O-acyltransferase (n-C14:1), EC 2.3.1.51
   1-tetradec-7-enoyl-sn-glycerol 3-phosphate + Cis-tetradec-7-enoyl-[acyl-carrier protein] (n-C14:1) → 1,2-ditetradec-7-enoyl-sn-glycerol 3-phosphate + ACP  (cytosol)

60. Aldose reductase (acetol)
   Acetol cytosol + H+ + NADH → NAD+ + (R)-Propane-1,2-diol  (cytosol)

61. Acylphosphatase (C14:1)
   H2O + Tetradecanoyl-phosphate (n-C14:1) → 2 H+ + Tetradecenoate (n-C14:1) + Phosphate  (cytosol)

62. 2-acyl-glycerophospho-ethanolamine acyltransferase (n-C14:1)
   2-Acyl-sn-glycero-3-phosphoethanolamine (n-C14:1) + ATP C10H12N5O13P3 + Tetradecenoate (n-C14:1) → Diphosphate + AMP C10H12N5O7P + Phosphatidylethanolamine (ditetradec-7-enoyl, n-C14:1)  (cytosol)

63. CDP-Diacylglycerol pyrophostatase (n-C14:1), EC 3.6.1.26
   CDP-1,2-ditetradec-7-enoylglycerol + H2O → 2 H+ + 1,2-ditetradec-7-enoyl-sn-glycerol 3-phosphate + CMP C9H12N3O8P  (cytosol)

64. CDP-Diacylglycerol pyrophostatase (n-C18:1), EC 3.6.1.26
   CDP-1,2-dioctadec-11-enoylglycerol + H2O → 1,2-dioctadec-11-enoyl-sn-glycerol 3-phosphate + 2 H+ + CMP C9H12N3O8P  (cytosol)

65. Cardiolipin hydrolase (periplasm, n-C14:1)
   Cardiolipin (tetratetradec-7-enoyl, n-C14:1) + H2O → Phosphatidylglycerol (ditetradec-7-enoyl, n-C14:1) + 1,2-ditetradec-7-enoyl-sn-glycerol 3-phosphate + H+  (periplasm)

66. Phosphatidate phosphatase (periplasmic, n-C14:1)
   H2O + 1,2-ditetradec-7-enoyl-sn-glycerol 3-phosphate → Phosphate + 1,2-Diacyl-sn-glycerol (ditetradec-7-enoyl, n-C14:1)  (periplasm)

67. Phospholipase A1 (phosphatidylglycerol, n-C14:1) (periplasm)
   H2O + Phosphatidylglycerol (ditetradec-7-enoyl, n-C14:1) → 2-Acyl-sn-glycero-3-phosphoglycerol (n-C14:1) + Tetradecenoate (n-C14:1) + H+  (periplasm)

68. Phospholipase A2 (phosphatidylglycerol, n-C14:1) (periplasm)
   H2O + Phosphatidylglycerol (ditetradec-7-enoyl, n-C14:1) → 1-Acyl-sn-glycero-3-phosphoglycerol (n-C14:1) + Tetradecenoate (n-C14:1) + H+  (periplasm)

69. Lysophospholipase L1 (2-acylglycerophosphoglycerol, n-C14:1) (periplasm)
   1-Acyl-sn-glycero-3-phosphoglycerol (n-C14:1) + H2O → Tetradecenoate (n-C14:1) + H+ + Glycerophosphoglycerol  (periplasm)

70. Cardiolipin hydrolase (periplasm, n-C16:0)
   Cardiolipin (tetrahexadecanoyl, n-C16:0) + H2O → Phosphatidylglycerol (dihexadecanoyl, n-C16:0) + 1,2-dihexadecanoyl-sn-glycerol 3-phosphate + H+  (periplasm)

71. Phosphatidate phosphatase (periplasmic, n-C16:0), EC 3.1.3.4
   H2O + 1,2-dihexadecanoyl-sn-glycerol 3-phosphate → Phosphate + 1,2-Diacyl-sn-glycerol (dihexadecanoyl, n-C16:0)  (periplasm)

72. Phospholipase A1 (phosphatidate, n-C16:0) (periplasm), EC 3.1.1.32
   H2O + 1,2-dihexadecanoyl-sn-glycerol 3-phosphate → 2-hexadecanoyl-sn-glycerol 3-phosphate + Hexadecanoate (n-C16:0)  (periplasm)

73. Phospholipase A2 (phosphatidate, n-C16:0) (periplasm), EC 3.1.1.4
   H2O + 1,2-dihexadecanoyl-sn-glycerol 3-phosphate → 1-hexadecanoyl-sn-glycerol 3-phosphate + Hexadecanoate (n-C16:0) + H+  (periplasm)

74. Phospholipase A2 (phosphatidylglycerol, n-C16:0) (periplasm)
   H2O + Phosphatidylglycerol (dihexadecanoyl, n-C16:0) → Hexadecanoate (n-C16:0) + 1-Acyl-sn-glycero-3-phosphoglycerol (n-C16:0) + H+  (periplasm)

75. Lysophospholipase L1 (2-acylglycerophosphoglycerol, n-C16:0) (periplasm)
   1-Acyl-sn-glycero-3-phosphoglycerol (n-C16:0) + H2O → Hexadecanoate (n-C16:0) + H+ + Glycerophosphoglycerol  (periplasm)

76. Cardiolipin hydrolase (periplasm, n-C16:1)
   Cardiolipin (tetrahexadec-9-enoyl, n-C16:1) + H2O → Phosphatidylglycerol (dihexadec-9-enoyl, n-C16:1) + 1,2-dihexadec-9-enoyl-sn-glycerol 3-phosphate + H+  (periplasm)

77. Phosphatidate phosphatase (periplasmic, n-C16:1)
   H2O + 1,2-dihexadec-9-enoyl-sn-glycerol 3-phosphate → Phosphate + 1,2-Diacyl-sn-glycerol (dihexadec-9-enoyl, n-C16:1)  (periplasm)

78. Phospholipase A1 (phosphatidate, n-C16:1) (periplasm)
   H2O + 1,2-dihexadec-9-enoyl-sn-glycerol 3-phosphate → Hexadecenoate (n-C16:1) + 2-hexadec-9-enoyl-sn-glycerol 3-phosphate  (periplasm)

79. Phospholipase A2 (phosphatidate, n-C16:1) (periplasm)
   H2O + 1,2-dihexadec-9-enoyl-sn-glycerol 3-phosphate → 1-hexadec-9-enoyl-sn-glycerol 3-phosphate + Hexadecenoate (n-C16:1) + H+  (periplasm)

80. Lysophospholipase L1 (2-acylglycerophosphotidate, n-C16:1) (periplasm)
   1-hexadec-9-enoyl-sn-glycerol 3-phosphate + H2O → Glycerol 3-phosphate + Hexadecenoate (n-C16:1) + H+  (periplasm)

81. Phospholipase A1 (phosphatidylglycerol, n-C16:1) (periplasm)
   H2O + Phosphatidylglycerol (dihexadec-9-enoyl, n-C16:1) → 2-Acyl-sn-glycero-3-phosphoglycerol (n-C16:1) + Hexadecenoate (n-C16:1) + H+  (periplasm)

82. Phospholipase A2 (phosphatidylglycerol, n-C16:1) (periplasm)
   H2O + Phosphatidylglycerol (dihexadec-9-enoyl, n-C16:1) → 1-Acyl-sn-glycero-3-phosphoglycerol (n-C16:1) + Hexadecenoate (n-C16:1) + H+  (periplasm)

83. Lysophospholipase L1 (2-acylglycerophosphoglycerol, n-C16:1) (periplasm)
   1-Acyl-sn-glycero-3-phosphoglycerol (n-C16:1) + H2O → Hexadecenoate (n-C16:1) + H+ + Glycerophosphoglycerol  (periplasm)

84. Diacylglycerol kinase (n-C14:1)
   1,2-Diacyl-sn-glycerol (ditetradec-7-enoyl, n-C14:1) + ATP C10H12N5O13P3 → ADP C10H12N5O10P2 + H+ + 1,2-ditetradec-7-enoyl-sn-glycerol 3-phosphate  (cytosol)

85. Glycerophosphodiester phosphodiesterase (Glycerophosphocholine), EC 3.1.4.2, 3.1.4.46
   Sn-Glycero-3-phosphocholine + H2O → Choline C5H14NO + H+ + Glycerol 3-phosphate  (cytosol)

86. Glycerophosphodiester phosphodiesterase (Glycerophosphocholine), EC 3.1.4.2, 3.1.4.46
   Sn-Glycero-3-phosphocholine + H2O → Glycerol 3-phosphate + Choline C5H14NO + H+  (periplasm)

87. Glycerophosphodiester phosphodiesterase (Glycerophosphoserine), EC 3.1.4.46
   Glycerophosphoserine + H2O → H+ + ser-L + Glycerol 3-phosphate  (cytosol)

88. Phosphatidylserine syntase (n-C14:1)
   CDP-1,2-ditetradec-7-enoylglycerol + ser-L → H+ + Phosphatidylserine (ditetradec-7-enoyl, n-C14:1) + CMP C9H12N3O8P  (cytosol)

89. Phosphatidylserine decarboxylase (n-C14:1)
   H+ + Phosphatidylserine (ditetradec-7-enoyl, n-C14:1) → CO2 + Phosphatidylethanolamine (ditetradec-7-enoyl, n-C14:1)  (cytosol)

90. Phosphatidylserine syntase (n-C16:1), EC 2.7.8.8
   CDP-1,2-dihexadec-9-enoylglycerol + ser-L → H+ + Phosphatidylserine (dihexadec-9-enoyl, n-C16:1) + CMP C9H12N3O8P  (cytosol)

91. Phosphatidylserine decarboxylase (n-C16:1), EC 4.1.1.65
   H+ + Phosphatidylserine (dihexadec-9-enoyl, n-C16:1) → CO2 + Phosphatidylethanolamine (dihexadec-9enoyl, n-C16:1)  (cytosol)

92. Cyclopropane fatty acid synthase (Phosphatidylethanolamine, n-C16:0), EC 2.1.1.79
   2 S-Adenosyl-L-methionine + Phosphatidylethanolamine (dihexadec-9enoyl, n-C16:1) → 2 H+ + Cyclopropane phosphatidylethanolamine (dihexadec-9,10-cyclo-anoyl, n-C16:0 cyclo) + 2 S-Adenosyl-L-homocysteine  (cytosol)

93. Glycerophosphodiester phosphodiesterase (Glycerophosphoinositol), EC 3.1.4.44
   Sn-Glycero-3-phospho-1-inositol + H2O → H+ + Myo-Inositol + Glycerol 3-phosphate  (cytosol)

94. Glycerophosphodiester phosphodiesterase (Glycerophosphoinositol), EC 3.1.4.44
   Sn-Glycero-3-phospho-1-inositol + H2O → Glycerol 3-phosphate + Myo-Inositol + H+  (periplasm)

95. Lysophospholipase L1 (2-acylglycerophosphotidate, n-C14:1) (periplasm), EC 3.1.1.5
   1-tetradec-7-enoyl-sn-glycerol 3-phosphate + H2O → Glycerol 3-phosphate + Tetradecenoate (n-C14:1) + H+  (periplasm)

96. Lysophospholipase L1 (2-acylglycerophosphoethanolamine, n-C14:1) (periplasm)
   1-Acyl-sn-glycero-3-phosphoethanolamine (n-C14:1) + H2O → Tetradecenoate (n-C14:1) + H+ + Sn-Glycero-3-phosphoethanolamine  (periplasm)

97. Lysophospholipase L1 (2-acylglycerophosphoethanolamine, n-C18:0) (periplasm)
   1-Acyl-sn-glycero-3-phosphoethanolamine (n-C18:0) + H2O → Octadecanoate (n-C18:0) + H+ + Sn-Glycero-3-phosphoethanolamine  (periplasm)

98. Lysophospholipase L1 (2-acylglycerophosphoglycerol, n-C12:0) (periplasm)
   1-Acyl-sn-glycero-3-phosphoglycerol (n-C12:0) + H2O → Dodecanoate (n-C12:0) + H+ + Glycerophosphoglycerol  (periplasm)

99. Lysophospholipase L2 (2-acylglycerophosphotidate, n-C12:0), EC 3.1.1.5
   2-dodecanoyl-sn-glycerol 3-phosphate + H2O → Dodecanoate (n-C12:0) + 2 H+ + Glycerol 3-phosphate  (cytosol)

100. Lysophospholipase L2 (2-acylglycerophosphotidate, n-C14:0), EC 3.1.1.5
   2-tetradecanoyl-sn-glycerol 3-phosphate + H2O → 2 H+ + Tetradecanoate (n-C14:0) + Glycerol 3-phosphate  (cytosol)

101. 2-acyl-glycerophospho-ethanolamine acyltransferase (n-C14:0)
   2-Acyl-sn-glycero-3-phosphoethanolamine (n-C14:0) + ATP C10H12N5O13P3 + Tetradecanoate (n-C14:0) → Phosphatidylethanolamine (ditetradecanoyl, n-C14:0) + Diphosphate + AMP C10H12N5O7P  (cytosol)

102. Lysophospholipase L2 (2-acylglycerophosphotidate, n-C16:0), EC 3.1.1.5
   2-hexadecanoyl-sn-glycerol 3-phosphate + H2O → 2 H+ + Hexadecanoate (n-C16:0) + Glycerol 3-phosphate  (cytosol)

103. 2-acyl-glycerophospho-ethanolamine acyltransferase (n-C16:0), EC 2.3.1.40
   2-Acyl-sn-glycero-3-phosphoethanolamine (n-C16:0) + ATP C10H12N5O13P3 + Hexadecanoate (n-C16:0) → Phosphatidylethanolamine (dihexadecanoyl, n-C16:0) + Diphosphate + AMP C10H12N5O7P  (cytosol)

104. Lysophospholipase L2 (2-acylglycerophosphotidate, n-C18:0), EC 3.1.1.5
   2-octadecanoyl-sn-glycerol 3-phosphate + H2O → 2 H+ + Octadecanoate (n-C18:0) + Glycerol 3-phosphate  (cytosol)

105. Lysophospholipase L2 (2-acylglycerophosphotidate, n-C18:1)
   2-octadec-11-enoyl-sn-glycerol 3-phosphate + H2O → 2 H+ + Octadecenoate (n-C18:1) + Glycerol 3-phosphate  (cytosol)

106. 2-acyl-glycerophospho-ethanolamine acyltransferase (n-C18:1)
   2-Acyl-sn-glycero-3-phosphoethanolamine (n-C18:1) + ATP C10H12N5O13P3 + Octadecenoate (n-C18:1) → Phosphatidylethanolamine (dioctadec-11-enoyl, n-C18:1) + Diphosphate + AMP C10H12N5O7P  (cytosol)

107. 2-acyl-glycerophospho-glycerol acyltransferase (n-C18:1)
   2-Acyl-sn-glycero-3-phosphoglycerol (n-C18:1) + ATP C10H12N5O13P3 + Octadecenoate (n-C18:1) → Diphosphate + Phosphatidylglycerol (dioctadec-11-enoyl, n-C18:1) + AMP C10H12N5O7P  (cytosol)

108. Cyclopropane fatty acid synthase (Phosphatidylglycerol, n-C18:0), EC 2.1.1.79
   2 S-Adenosyl-L-methionine + Phosphatidylglycerol (dioctadec-11-enoyl, n-C18:1) → 2 H+ + Cyclopropane phosphatidylglycerol (dioctadec-11,12-cyclo-anoyl, n-C18:0 cyclo) + 2 S-Adenosyl-L-homocysteine  (cytosol)

109. Lysophospholipase L2 (acyltransferase, 2-acyl-glycerophosphoethanolamine, n-C18:1)
   2-Acyl-sn-glycero-3-phosphoethanolamine (n-C18:1) + Phosphatidylglycerol (dioctadec-11-enoyl, n-C18:1) → Sn-Glycero-3-phosphoethanolamine + Acyl phosphatidylglycerol (n-C18:1)  (cytosol)

110. Lysophospholipase L2 (acyltransferase, 2-acyl-glycerophosphoglycerol, n-C18:1)
   2-Acyl-sn-glycero-3-phosphoglycerol (n-C18:1) + Phosphatidylglycerol (dioctadec-11-enoyl, n-C18:1) → Glycerophosphoglycerol + Acyl phosphatidylglycerol (n-C18:1)  (cytosol)

111. Lysophospholipase L2 (acyltransferase, 2-acyl-glycerophosphoethanolamine, n-C12:0)
   2-Acyl-sn-glycero-3-phosphoethanolamine (n-C12:0) + Phosphatidylglycerol (didodecanoyl, n-C12:0) → Sn-Glycero-3-phosphoethanolamine + Acyl phosphatidylglycerol (n-C12:0)  (cytosol)

112. Lysophospholipase L2 (acyltransferase, 2-acyl-glycerophosphoglycerol, n-C12:0)
   2-Acyl-sn-glycero-3-phosphoglycerol (n-C12:0) + Phosphatidylglycerol (didodecanoyl, n-C12:0) → Glycerophosphoglycerol + Acyl phosphatidylglycerol (n-C12:0)  (cytosol)

113. Lysophospholipase L2 (2-acylglycerophosphoethanolamine, n-C12:0)
   2-Acyl-sn-glycero-3-phosphoethanolamine (n-C12:0) + H2O → Sn-Glycero-3-phosphoethanolamine + Dodecanoate (n-C12:0) + H+  (cytosol)

114. Lysophospholipase L2 (2-acylglycerophosphoethanolamine, n-C14:1)
   2-Acyl-sn-glycero-3-phosphoethanolamine (n-C14:1) + H2O → Sn-Glycero-3-phosphoethanolamine + H+ + Tetradecenoate (n-C14:1)  (cytosol)

115. Lysophospholipase L2 (2-acylglycerophosphoethanolamine, n-C16:0), EC 3.1.1.5
   2-Acyl-sn-glycero-3-phosphoethanolamine (n-C16:0) + H2O → Sn-Glycero-3-phosphoethanolamine + H+ + Hexadecanoate (n-C16:0)  (cytosol)

116. Lysophospholipase L2 (2-acylglycerophosphoethanolamine, n-C16:1)
   2-Acyl-sn-glycero-3-phosphoethanolamine (n-C16:1) + H2O → Sn-Glycero-3-phosphoethanolamine + H+ + Hexadecenoate (n-C16:1)  (cytosol)

117. 2-acyl-glycerophospho-ethanolamine acyltransferase (n-C16:1)
   2-Acyl-sn-glycero-3-phosphoethanolamine (n-C16:1) + ATP C10H12N5O13P3 + Hexadecenoate (n-C16:1) → Phosphatidylethanolamine (dihexadec-9enoyl, n-C16:1) + Diphosphate + AMP C10H12N5O7P  (cytosol)

118. 2-acyl-glycerophospho-glycerol acyltransferase (n-C16:1)
   2-Acyl-sn-glycero-3-phosphoglycerol (n-C16:1) + ATP C10H12N5O13P3 + Hexadecenoate (n-C16:1) → Diphosphate + AMP C10H12N5O7P + Phosphatidylglycerol (dihexadec-9-enoyl, n-C16:1)  (cytosol)

119. Cyclopropane fatty acid synthase (Phosphatidylglycerol, n-C16:0), EC 2.1.1.79
   2 S-Adenosyl-L-methionine + Phosphatidylglycerol (dihexadec-9-enoyl, n-C16:1) → 2 H+ + Cyclopropane phosphatidylglycerol (dihexadec-9,10-cyclo-anoyl, n-C16:0 cyclo) + 2 S-Adenosyl-L-homocysteine  (cytosol)

120. Lysophospholipase L2 (acyltransferase, 2-acyl-glycerophosphoethanolamine, n-C16:1)
   2-Acyl-sn-glycero-3-phosphoethanolamine (n-C16:1) + Phosphatidylglycerol (dihexadec-9-enoyl, n-C16:1) → Sn-Glycero-3-phosphoethanolamine + Acyl phosphatidylglycerol (n-C16:1)  (cytosol)

121. Lysophospholipase L2 (acyltransferase, 2-acyl-glycerophosphoglycerol, n-C16:1)
   2-Acyl-sn-glycero-3-phosphoglycerol (n-C16:1) + Phosphatidylglycerol (dihexadec-9-enoyl, n-C16:1) → Acyl phosphatidylglycerol (n-C16:1) + Glycerophosphoglycerol  (cytosol)

122. Lysophospholipase L2 (2-acylglycerophosphoethanolamine, n-C18:0), EC 3.1.1.5
   2-Acyl-sn-glycero-3-phosphoethanolamine (n-C18:0) + H2O → Sn-Glycero-3-phosphoethanolamine + H+ + Octadecanoate (n-C18:0)  (cytosol)

123. Lysophospholipase L2 (2-acylglycerophosphoethanolamine, n-C18:1)
   2-Acyl-sn-glycero-3-phosphoethanolamine (n-C18:1) + H2O → Sn-Glycero-3-phosphoethanolamine + H+ + Octadecenoate (n-C18:1)  (cytosol)

124. Lysophospholipase L2 (2-acylglycerophosphoglycerol, n-C14:1)
   2-Acyl-sn-glycero-3-phosphoglycerol (n-C14:1) + H2O → H+ + Glycerophosphoglycerol + Tetradecenoate (n-C14:1)  (cytosol)

125. Lysophospholipase L2 (2-acylglycerophosphoglycerol, n-C16:0)
   2-Acyl-sn-glycero-3-phosphoglycerol (n-C16:0) + H2O → H+ + Glycerophosphoglycerol + Hexadecanoate (n-C16:0)  (cytosol)

126. Lysophospholipase L2 (2-acylglycerophosphoglycerol, n-C18:0)
   2-Acyl-sn-glycero-3-phosphoglycerol (n-C18:0) + H2O → H+ + Octadecanoate (n-C18:0) + Glycerophosphoglycerol  (cytosol)

127. Lysophospholipase L2 (2-acylglycerophosphoglycerol, n-C18:1)
   2-Acyl-sn-glycero-3-phosphoglycerol (n-C18:1) + H2O → H+ + Glycerophosphoglycerol + Octadecenoate (n-C18:1)  (cytosol)

128. Phosphatidate phosphatase (periplasmic, n-C18:0)
   H2O + 1,2-dioctadecanoyl-sn-glycerol 3-phosphate → Phosphate + 1,2-Diacyl-sn-glycerol (dioctadecanoyl, n-C18:0)  (periplasm)

129. Phosphatidate phosphatase (periplasmic, n-C18:1)
   H2O + 1,2-dioctadec-11-enoyl-sn-glycerol 3-phosphate → Phosphate + 1,2-Diacyl-sn-glycerol (dioctadec-11-enoyl, n-C18:1)  (periplasm)

130. Phosphatidylglycerol phosphate phosphatase (n-C14:0)
   H2O + Phosphatidylglycerophosphate (ditetradecanoyl, n-C14:0) → Phosphate + Phosphatidylglycerol (ditetradecanoyl, n-C14:0)  (cytosol)

131. Lysophospholipase L2 (acyltransferase, 2-acyl-glycerophosphoethanolamine, n-C14:0)
   2-Acyl-sn-glycero-3-phosphoethanolamine (n-C14:0) + Phosphatidylglycerol (ditetradecanoyl, n-C14:0) → Sn-Glycero-3-phosphoethanolamine + Acyl phosphatidylglycerol (n-C14:0)  (cytosol)

132. Lysophospholipase L2 (acyltransferase, 2-acyl-glycerophosphoglycerol, n-C14:0)
   2-Acyl-sn-glycero-3-phosphoglycerol (n-C14:0) + Phosphatidylglycerol (ditetradecanoyl, n-C14:0) → Glycerophosphoglycerol + Acyl phosphatidylglycerol (n-C14:0)  (cytosol)

133. Phosphatidylglycerol phosphate phosphatase (periplasm, n-C14:1)
   H2O + Phosphatidylglycerophosphate (ditetradec-7-enoyl, n-C14:1) → Phosphatidylglycerol (ditetradec-7-enoyl, n-C14:1) + Phosphate  (periplasm)

134. Phosphatidylglycerol phosphate phosphatase (periplasm, n-C16:0), EC 3.1.3.27
   H2O + Phosphatidylglycerophosphate (dihexadecanoyl, n-C16:0) → Phosphate + Phosphatidylglycerol (dihexadecanoyl, n-C16:0)  (periplasm)

135. Phosphatidylglycerol phosphate phosphatase (n-C16:1), EC 3.1.3.27
   H2O + Phosphatidylglycerophosphate (dihexadec-9-enoyl, n-C16:1) → Phosphate + Phosphatidylglycerol (dihexadec-9-enoyl, n-C16:1)  (cytosol)

136. Phosphatidylglycerol phosphate phosphatase (periplasm, n-C16:1), EC 3.1.3.27
   H2O + Phosphatidylglycerophosphate (dihexadec-9-enoyl, n-C16:1) → Phosphatidylglycerol (dihexadec-9-enoyl, n-C16:1) + Phosphate  (periplasm)

137. Phosphatidylglycerol phosphate phosphatase (periplasm, n-C18:0), EC 3.1.3.27
   H2O + Phosphatidylglycerophosphate (dioctadecanoyl, n-C18:0) → Phosphate + Phosphatidylglycerol (dioctadecanoyl, n-C18:0)  (periplasm)

138. Cardiolipin synthase (periplasmic, n-C18:0)
   2 Phosphatidylglycerol (dioctadecanoyl, n-C18:0) ⇌ Glycerol + Cardiolipin (tetraoctadecanoyl, n-C18:0)  (periplasm)

139. Cardiolipin synthase (periplasmic, n-C12:0)
   2 Phosphatidylglycerol (didodecanoyl, n-C12:0) ⇌ Glycerol + Cardiolipin (tetradodecanoyl, n-C12:0)  (periplasm)

140. Cardiolipin hydrolase (periplasm, n-C12:0)
   Cardiolipin (tetradodecanoyl, n-C12:0) + H2O → Phosphatidylglycerol (didodecanoyl, n-C12:0) + 1,2-didodecanoyl-sn-glycerol 3-phosphate + H+  (periplasm)

141. Phospholipase A1 (phosphatidate, n-C12:0) (periplasm), EC 3.1.1.32
   H2O + 1,2-didodecanoyl-sn-glycerol 3-phosphate → Dodecanoate (n-C12:0) + 2-dodecanoyl-sn-glycerol 3-phosphate  (periplasm)

142. Phospholipase A2 (phosphatidate, n-C12:0) (periplasm), EC 3.1.1.4
   H2O + 1,2-didodecanoyl-sn-glycerol 3-phosphate → Dodecanoate (n-C12:0) + 1-dodecanoyl-sn-glycerol 3-phosphate + H+  (periplasm)

143. Phospholipase A1 (phosphatidylglycerol, n-C12:0) (periplasm)
   H2O + Phosphatidylglycerol (didodecanoyl, n-C12:0) → Dodecanoate (n-C12:0) + H+ + 2-Acyl-sn-glycero-3-phosphoglycerol (n-C12:0)  (periplasm)

144. Cardiolipin synthase (periplasmic, n-C14:0)
   2 Phosphatidylglycerol (ditetradecanoyl, n-C14:0) ⇌ Glycerol + Cardiolipin (tetratetradecanoyl, n-C14:0)  (periplasm)

145. Cardiolipin hydrolase (periplasm, n-C14:0)
   Cardiolipin (tetratetradecanoyl, n-C14:0) + H2O → Phosphatidylglycerol (ditetradecanoyl, n-C14:0) + 1,2-ditetradecanoyl-sn-glycerol 3-phosphate + H+  (periplasm)

146. Phosphatidate phosphatase (periplasmic, n-C14:0)
   H2O + 1,2-ditetradecanoyl-sn-glycerol 3-phosphate → 1,2-Diacyl-sn-glycerol (ditetradecanoyl, n-C14:0) + Phosphate  (periplasm)

147. Phospholipase A2 (phosphatidylglycerol, n-C14:0) (periplasm)
   H2O + Phosphatidylglycerol (ditetradecanoyl, n-C14:0) → Tetradecanoate (n-C14:0) + H+ + 1-Acyl-sn-glycero-3-phosphoglycerol (n-C14:0)  (periplasm)

148. Cardiolipin synthase (periplasmic, n-C18:1)
   2 Phosphatidylglycerol (dioctadec-11-enoyl, n-C18:1) ⇌ Glycerol + Cardiolipin (tetraoctadec-11-enoyl, n-C18:1)  (periplasm)

149. Phospholipase A1 (phosphatidylglycerol, n-C18:0) (periplasm)
   H2O + Phosphatidylglycerol (dioctadecanoyl, n-C18:0) → 2-Acyl-sn-glycero-3-phosphoglycerol (n-C18:0) + Octadecanoate (n-C18:0) + H+  (periplasm)

150. Phospholipase A2 (phosphatidylglycerol, n-C18:0) (periplasm)
   H2O + Phosphatidylglycerol (dioctadecanoyl, n-C18:0) → 1-Acyl-sn-glycero-3-phosphoglycerol (n-C18:0) + Octadecanoate (n-C18:0) + H+  (periplasm)

151. Lysophospholipase L1 (2-acylglycerophosphoglycerol, n-C18:0) (periplasm)
   1-Acyl-sn-glycero-3-phosphoglycerol (n-C18:0) + H2O → Octadecanoate (n-C18:0) + H+ + Glycerophosphoglycerol  (periplasm)

152. Phosphatidylglycerol phosphate phosphatase (periplasm, n-C18:1), EC 3.1.3.27
   H2O + Phosphatidylglycerophosphate (dioctadec-11-enoyl, n-C18:1) → Phosphatidylglycerol (dioctadec-11-enoyl, n-C18:1) + Phosphate  (periplasm)

153. Phospholipase A2 (phosphatidylglycerol, n-C18:1) (periplasm)
   H2O + Phosphatidylglycerol (dioctadec-11-enoyl, n-C18:1) → Octadecenoate (n-C18:1) + H+ + 1-Acyl-sn-glycero-3-phosphoglycerol (n-C18:1)  (periplasm)

154. Lysophospholipase L1 (2-acylglycerophosphoglycerol, n-C18:1) (periplasm)
   1-Acyl-sn-glycero-3-phosphoglycerol (n-C18:1) + H2O → Octadecenoate (n-C18:1) + H+ + Glycerophosphoglycerol  (periplasm)

155. Phospholipase A1 (phosphatidylethanolamine, n-C12:0) (periplasm)
   H2O + Phosphatidylethanolamine (didodecanoyl, n-C12:0) → Dodecanoate (n-C12:0) + 2-Acyl-sn-glycero-3-phosphoethanolamine (n-C12:0) + H+  (periplasm)

156. Phospholipase A1 (phosphatidylethanolamine, n-C14:0) (periplasm)
   H2O + Phosphatidylethanolamine (ditetradecanoyl, n-C14:0) → Tetradecanoate (n-C14:0) + 2-Acyl-sn-glycero-3-phosphoethanolamine (n-C14:0) + H+  (periplasm)

157. Phospholipase A1 (phosphatidylethanolamine, n-C16:0) (periplasm), EC 3.1.1.32
   H2O + Phosphatidylethanolamine (dihexadecanoyl, n-C16:0) → 2-Acyl-sn-glycero-3-phosphoethanolamine (n-C16:0) + Hexadecanoate (n-C16:0) + H+  (periplasm)

158. Phospholipase A1 (phosphatidylethanolamine, n-C16:1) (periplasm)
   H2O + Phosphatidylethanolamine (dihexadec-9enoyl, n-C16:1) → 2-Acyl-sn-glycero-3-phosphoethanolamine (n-C16:1) + Hexadecenoate (n-C16:1) + H+  (periplasm)

159. Phospholipase A1 (phosphatidylethanolamine, n-C18:0) (periplasm), EC 3.1.1.32
   H2O + Phosphatidylethanolamine (dioctadecanoyl, n-C18:0) → 2-Acyl-sn-glycero-3-phosphoethanolamine (n-C18:0) + Octadecanoate (n-C18:0) + H+  (periplasm)

160. Phospholipase A1 (phosphatidylethanolamine, n-C18:1) (periplasm)
   H2O + Phosphatidylethanolamine (dioctadec-11-enoyl, n-C18:1) → Octadecenoate (n-C18:1) + 2-Acyl-sn-glycero-3-phosphoethanolamine (n-C18:1) + H+  (periplasm)

161. Phospholipase A2 (phosphatidate, n-C18:0) (periplasm), EC 3.1.1.4
   H2O + 1,2-dioctadecanoyl-sn-glycerol 3-phosphate → 1-octadecanoyl-sn-glycerol 3-phosphate + Octadecanoate (n-C18:0) + H+  (periplasm)

162. Lysophospholipase L1 (2-acylglycerophosphotidate, n-C18:0) (periplasm), EC 3.1.1.5
   1-octadecanoyl-sn-glycerol 3-phosphate + H2O → Glycerol 3-phosphate + Octadecanoate (n-C18:0) + H+  (periplasm)

163. Phospholipase A2 (phosphatidate, n-C18:1) (periplasm)
   H2O + 1,2-dioctadec-11-enoyl-sn-glycerol 3-phosphate → Octadecenoate (n-C18:1) + 1-octadec-11-enoyl-sn-glycerol 3-phosphate + H+  (periplasm)

164. Lysophospholipase L1 (2-acylglycerophosphotidate, n-C18:1) (periplasm)
   1-octadec-11-enoyl-sn-glycerol 3-phosphate + H2O → Octadecenoate (n-C18:1) + Glycerol 3-phosphate + H+  (periplasm)

165. Phospholipase A2 (phosphatidylethanolamine, n-C16:0) (periplasm)
   H2O + Phosphatidylethanolamine (dihexadecanoyl, n-C16:0) → Hexadecanoate (n-C16:0) + 1-Acyl-sn-glycero-3-phosphoethanolamine (n-C16:0) + H+  (periplasm)

166. Lysophospholipase L1 (2-acylglycerophosphoethanolamine, n-C16:0) (periplasm)
   1-Acyl-sn-glycero-3-phosphoethanolamine (n-C16:0) + H2O → Hexadecanoate (n-C16:0) + H+ + Sn-Glycero-3-phosphoethanolamine  (periplasm)

167. Phospholipase A2 (phosphatidylethanolamine, n-C16:1) (periplasm)
   H2O + Phosphatidylethanolamine (dihexadec-9enoyl, n-C16:1) → 1-Acyl-sn-glycero-3-phosphoethanolamine (n-C16:1) + Hexadecenoate (n-C16:1) + H+  (periplasm)

168. Lysophospholipase L1 (2-acylglycerophosphoethanolamine, n-C16:1) (periplasm)
   1-Acyl-sn-glycero-3-phosphoethanolamine (n-C16:1) + H2O → Hexadecenoate (n-C16:1) + H+ + Sn-Glycero-3-phosphoethanolamine  (periplasm)

169. Phospholipase A2 (phosphatidylethanolamine, n-C18:1) (periplasm)
   H2O + Phosphatidylethanolamine (dioctadec-11-enoyl, n-C18:1) → Octadecenoate (n-C18:1) + 1-Acyl-sn-glycero-3-phosphoethanolamine (n-C18:1) + H+  (periplasm)

170. Lysophospholipase L1 (2-acylglycerophosphoethanolamine, n-C18:1) (periplasm)
   1-Acyl-sn-glycero-3-phosphoethanolamine (n-C18:1) + H2O → Octadecenoate (n-C18:1) + H+ + Sn-Glycero-3-phosphoethanolamine  (periplasm)

171. Phosphatidylserine decarboxylase (n-C18:1), EC 4.1.1.65
   H+ + Phosphatidylserine (dioctadec-11-enoyl, n-C18:1) → CO2 + Phosphatidylethanolamine (dioctadec-11-enoyl, n-C18:1)  (cytosol)

172. Diacylglycerol kinase (n-C16:1)
   1,2-Diacyl-sn-glycerol (dihexadec-9-enoyl, n-C16:1) + ATP C10H12N5O13P3 → ADP C10H12N5O10P2 + H+ + 1,2-dihexadec-9-enoyl-sn-glycerol 3-phosphate  (cytosol)

173. CDP-diacylglycerol synthetase (n-C16:1), EC 2.7.7.41
   CTP C9H12N3O14P3 + H+ + 1,2-dihexadec-9-enoyl-sn-glycerol 3-phosphate → CDP-1,2-dihexadec-9-enoylglycerol + Diphosphate  (cytosol)

174. Phosphatidate phosphatase (n-C16:1)
   H2O + 1,2-dihexadec-9-enoyl-sn-glycerol 3-phosphate → 1,2-Diacyl-sn-glycerol (dihexadec-9-enoyl, n-C16:1) + Phosphate  (cytosol)

Subsystem: Glycerophospholipid metabolism